Cardiolipin Biosynthesis CL(14:0/20:2(11Z,14Z)/18:4(6Z,9Z,12Z,15Z)/20:3(11Z,14Z,17Z)) (PW203447)

Organism: Homo sapiens
Category: Metabolic

Summary
Cardiolipin (CL) is an important component of the inner mitochondrial membrane where it constitutes about 20% of the total lipid composition. It is essential for the optimal function of numerous enzymes that are involved in mitochondrial energy metabolism (Wikipedia). Cardiolipin biosynthesis occurs mainly in the mitochondria, but there also exists an alternative synthesis route for CDP-diacylglycerol that takes place in the endoplasmic reticulum. This second route may supplement this pathway. All membrane-localized enzymes are coloured dark green in the image. First, dihydroxyacetone phosphate (or glycerone phosphate) from glycolysis is used by the cytosolic enzyme glycerol-3-phosphate dehydrogenase [NAD(+)] to synthesize sn-glycerol 3-phosphate. Second, the mitochondrial outer membrane enzyme glycerol-3-phosphate acyltransferase esterifies an acyl-group to the sn-1 position of sn-glycerol 3-phosphate to form 1-acyl-sn-glycerol 3-phosphate (lysophosphatidic acid or LPA). Third, the enzyme 1-acyl-sn-glycerol-3-phosphate acyltransferase converts LPA into phosphatidic acid (PA or 1,2-diacyl-sn-glycerol 3-phosphate) by esterifying an acyl-group to the sn-2 position of the glycerol backbone. PA is then transferred to the inner mitochondrial membrane to continue cardiolipin synthesis. Fourth, magnesium-dependent phosphatidate cytidylyltransferase catalyzes the conversion of PA into CDP-diacylglycerol. Fifth, CDP-diacylglycerol--glycerol-3-phosphate 3-phosphatidyltransferase synthesizes phosphatidylglycerophosphate (PGP). Sixth, phosphatidylglycerophosphatase and protein-tyrosine phosphatase dephosphorylates PGP to form phosphatidylglycerol (PG). Last, cardiolipin synthase catalyzes the synthesis of cardiolipin by transferring a phosphatidyl group from a second CDP-diacylglycerol to PG. It requires a divalent metal cation cofactor.

Proteins
Glycerol-3-phosphate dehydrogenase [NAD(+)], cytoplasmic (GPD1, P21695); 1-Acyl-sn-glycerol-3-phosphate acyltransferase epsilon (AGPAT5, Q9NUQ2); Phosphatidate cytidylyltransferase 2 (CDS2, O95674); CDP-diacylglycerol--glycerol-3-phosphate 3-phosphatidyltransferase, mitochondrial (PGS1, Q32NB8); Phosphatidylglycerophosphatase and protein-tyrosine phosphatase 1 (PTPMT1, Q8WUK0); Cardiolipin synthase (CRLS1, Q9UJA2); Glycerol-3-phosphate acyltransferase

Genes in the diagram
GPAM

Metabolites
Coenzyme A; Cytidine monophosphate; Cytidine triphosphate; Dihydroxyacetone phosphate; Eicosadienoyl-CoA; Glycerol 3-phosphate; Hydrogen Ion; LysoPA(14:0/0:0); NAD; NADH; PA(14:0/20:2(11Z,14Z)); PG(16:0/16:0); Phosphate; Pyrophosphate; Tetradecanoyl-CoA ; Water

Reactions among these elements
1. Dihydroxyacetone phosphate + NADH => Glycerol 3-phosphate + NAD; catalysed by Glycerol-3-phosphate dehydrogenase [NAD(+)], cytoplasmic (GPD1)
2. Tetradecanoyl-CoA  + Glycerol 3-phosphate => Coenzyme A + LysoPA(14:0/0:0); catalysed by Glycerol-3-phosphate acyltransferase (GPAM), glycerol-3-phosphate acyltransferase
3. LysoPA(14:0/0:0) + Eicosadienoyl-CoA => Coenzyme A + PA(14:0/20:2(11Z,14Z)); catalysed by 1-Acyl-sn-glycerol-3-phosphate acyltransferase epsilon

References
PMID 16678169, PMID 21173190, PMID 22409430, PMID 18238778, PMID 16460752